One subsystem of SRR9275565.asm1 (Gibbons-Lab/2021_microbiome_course_data), a genome-scale metabolic model of an organism or community that the file does not name: 8 reactions and 13 genes.
The model file names no subsystems; reactions are grouped by the subsystem or pathway that their identifiers have in BiGG, VMH, KEGG or MetaCyc, so a group may be only a fragment of its pathway.

reaction | equation | compartment | EC | gene rule | PMID
Glutaminase | L-Glutamine + H2O -> L-Glutamate + Ammonium | periplasm | 1.4.1.13, 1.4.7.1, 3.5.1.2, 3.5.1.38, 4.3.3.6, 6.3.4.2, 6.3.5.2, 6.3.5.4, 6.3.5.5 | k141_668_237 | -
Glutamine synthetase | ATP + L-Glutamate + Ammonium -> ADP + L-Glutamine + H+ + Phosphate | cytosol | 6.3.1.2 | k141_688_14 | -
Glutaminase | L-Glutamine + H2O -> L-Glutamate + Ammonium | cytosol | 1.4.1.13, 1.4.7.1, 3.5.1.2, 3.5.1.38, 4.3.3.6, 6.3.4.2, 6.3.5.2, 6.3.5.4, 6.3.5.5 | k141_668_189 or k141_668_190 or k141_755_15 or k141_755_29 or k141_772_52 | -
Glutamate Decarboxylase | L-Glutamate + H+ -> 4-Aminobutanoate + CO2 | cytosol | 4.1.1.15 | k141_676_66 or k141_772_51 | -
Glutamate dehydrogenase  NAD | L-Glutamate + H2O + NAD+ <-> 2-Oxoglutarate + H+ + NADH + Ammonium | cytosol | 1.4.1.2, 1.4.1.3, 1.4.1.4 | k141_1194_27 | -
Glutamate dehydrogenase (NADP) | L-Glutamate + H2O + NADP+ <-> 2-Oxoglutarate + H+ + NADPH + Ammonium | cytosol | 1.4.1.13, 1.4.1.3, 1.4.1.4 | k141_1194_27 or (k141_668_193 and k141_755_29) | -
Glutamate synthase  NADH2 | 2-Oxoglutarate + L-Glutamine + H+ + NADH -> 2 L-Glutamate + NAD+ | cytosol | 1.4.1.14 | k141_668_193 or k141_755_29 or k141_772_19 or (k141_668_193 and k141_668_194) | -
Glutamate synthase (NADPH) | 2-Oxoglutarate + L-Glutamine + H+ + NADPH -> 2 L-Glutamate + NADP+ | cytosol | 1.4.1.13 | k141_668_193 or k141_755_29 or k141_772_19 or (k141_668_193 and k141_668_194) or (k141_668_193 and k141_755_29) | -

Genes: k141_688_14, k141_676_66, k141_772_51, k141_1194_27, k141_668_193, k141_755_29, k141_668_189, k141_668_190, k141_755_15, k141_772_52, k141_668_237, k141_772_19, k141_668_194

Subsystem: Glutamate metabolism